Cardiolipin Biosynthesis CL(i-13:0/i-12:0/18:2(9Z,11Z)/a-21:0)[rac] (SMP0431724)

Organism: Mus musculus
Category: Metabolite Pathway / Metabolic

Summary:
Cardiolipin (CL) is an important component of the inner mitochondrial membrane where it constitutes about 20% of the total lipid composition. It is essential for the optimal function of numerous enzymes that are involved in mitochondrial energy metabolism (Wikipedia). Cardiolipin biosynthesis occurs mainly in the mitochondria, but there also exists an alternative synthesis route for CDP-diacylglycerol that takes place in the endoplasmic reticulum. This second route may supplement this pathway. All membrane-localized enzymes are coloured dark green in the image. First, dihydroxyacetone phosphate (or glycerone phosphate) from glycolysis is used by the cytosolic enzyme glycerol-3-phosphate dehydrogenase [NAD(+)] to synthesize sn-glycerol 3-phosphate. Second, the mitochondrial outer membrane enzyme glycerol-3-phosphate acyltransferase esterifies an acyl-group to the sn-1 position of sn-glycerol 3-phosphate to form 1-acyl-sn-glycerol 3-phosphate (lysophosphatidic acid or LPA). Third, the enzyme 1-acyl-sn-glycerol-3-phosphate acyltransferase converts LPA into phosphatidic acid (PA or 1,2-diacyl-sn-glycerol 3-phosphate) by esterifying an acyl-group to the sn-2 position of the glycerol backbone. PA is then transferred to the inner mitochondrial membrane to continue cardiolipin synthesis. Fourth, magnesium-dependent phosphatidate cytidylyltransferase catalyzes the conversion of PA into CDP-diacylglycerol. Fifth, CDP-diacylglycerol--glycerol-3-phosphate 3-phosphatidyltransferase synthesizes phosphatidylglycerophosphate (PGP). Sixth, phosphatidylglycerophosphatase and protein-tyrosine phosphatase dephosphorylates PGP to form phosphatidylglycerol (PG). Last, cardiolipin synthase catalyzes the synthesis of cardiolipin by transferring a phosphatidyl group from a second CDP-diacylglycerol to PG. It requires a divalent metal cation cofactor.

Reactions among these elements:
1. Dihydroxyacetone phosphate + NADH => Glycerol 3-phosphate + NAD; catalyst: Glycerol-3-phosphate dehydrogenase [NAD(+)], cytoplasmic (Gpd1)
2. Isotridecanoyl-CoA + Glycerol 3-phosphate => Coenzyme A + LysoPA(i-13:0/0:0); catalyst: Glycerol-3-phosphate acyltransferase
3. LysoPA(i-13:0/0:0) + Isododecanoyl-CoA => PA(i-13:0/i-12:0) + Coenzyme A; catalyst: 1-Acyl-sn-glycerol-3-phosphate acyltransferase epsilon
4. Cytidine triphosphate + PA(i-13:0/i-12:0) => Pyrophosphate + CDP-DG(i-13:0/i-12:0); catalyst: Phosphatidate cytidylyltransferase 2
5. CDP-DG(i-13:0/i-12:0) + Glycerol 3-phosphate => PGP(i-13:0/i-12:0) + Cytidine monophosphate; catalyst: CDP-diacylglycerol--glycerol-3-phosphate 3-phosphatidyltransferase, mitochondrial

Proteins:
Glycerol-3-phosphate dehydrogenase [NAD(+)], cytoplasmic (Gpd1, P13707); Glycerol-3-phosphate dehydrogenase [NAD(+)], cytoplasmic (Gpd1, Q5DTS5); 1-Acyl-sn-glycerol-3-phosphate acyltransferase epsilon (Agpat5, Q9D1E8); 1-acyl-sn-glycerol-3-phosphate acyltransferase epsilon (Agpat5, Q8CGN6); Phosphatidate cytidylyltransferase 2 (Cds2, Q99L43); Phosphatidate cytidylyltransferase 2 (Cds2, Q6NSU1); CDP-diacylglycerol--glycerol-3-phosphate 3-phosphatidyltransferase, mitochondrial (Pgs1, Q8BHF7); CDP-diacylglycerol--glycerol-3-phosphate 3-phosphatidyltransferase, mitochondrial (Pgs1, Q8R4R7); Phosphatidylglycerophosphatase and protein-tyrosine phosphatase 1 (Ptpmt1, Q66GT5); Phosphatidylglycerophosphatase and protein-tyrosine phosphatase 1 (Ptpmt1, Q9D622); Glycerol-3-phosphate acyltransferase; Cardiolipin synthase

Genes in the diagram:
Gpam, Crls1

Metabolites:
CDP-DG(18:2(9Z,11Z)/a-21:0); CDP-DG(i-13:0/i-12:0); Coenzyme A; Cytidine monophosphate; Cytidine triphosphate; Dihydroxyacetone phosphate; Glycerol 3-phosphate; Hydrogen Ion; Isododecanoyl-CoA; Isotridecanoyl-CoA; LysoPA(i-13:0/0:0); NAD; NADH; PA(i-13:0/i-12:0); PG(16:0/16:0); PGP(i-13:0/i-12:0); Phosphate; Pyrophosphate; Water

References:
PMID 3027100, PMID 3755721, PMID 3015943, PMID 1721057, PMID 16682971, PMID 16141072